Reactions with no subsystem in Bacteroides eggerthii DSM 20697
Subsystem of Bacteroides eggerthii DSM 20697 (cgj-tang/MAMBO_MCMC_run), a genome-scale metabolic model of Bacteroides eggerthii DSM 20697. It holds 27 reactions and 13 genes.

- O-Acetyl-L-homoserine + Reduced thioredoxin + thiosulfate(2-) <=> acetate + H+ + L-homocysteine + Sulfite + Oxidized thioredoxin in the cytosol. O-Acetyl-L-homoserine acetate-lyase (EC 2.5.1.49), encoded by 483216.6.peg.2540 [g65] or 483216.6.peg.353 [g66].
- Acetyl-CoA + H2O + 2,3,4,5-Tetrahydrodipicolinate <=> N Acetyl L 2 amino 6 oxopimelate + CoA in the cytosol. apolipoprotein N acyl transferase (EC 2.3.1.-), encoded by 0000000.0.peg.1328 [g92].
- 2-Carboxy-2,5-dihydro-5-oxofuran-2-acetate + H+ => 5-Oxo-4,5-dihydrofuran-2-acetate + CO2 in the cytosol. 4-carboxymuconolactone decarboxylase (EC 4.1.1.44), encoded by 0000000.0.peg.1240 [g157].
- 2 H2O + heparan sulfate proteoglycan => Glucosamine 2,6-sulfate + 2 H+ + Product 1 HEPARL1_e, IdoA-GlcN2,6diS-GlcA-GlcN2,3,6triS + Product 2 HEPARL1_e, IdoA2S-GlcN2,6diS-IdoA2S-GlcNAc3S-GlcA-Gal-Gal-Xyl-L-Ser (protein) in the extracellular. Heparin Lyase I, extracellular (EC 4.2.2.7), no gene assigned.
- Glucosamine 2,6-sulfate + 2 H2O => D-Glucosamine + H+ + 2 sulfate in the extracellular. N-sulfoglucosamine sulfohydrolase, heparin degradation (EC 3.10.1.1), no gene assigned.
- H2O + Product 1 HEPARL1_e, IdoA-GlcN2,6diS-GlcA-GlcN2,3,6triS => Product IDOURASE_HS1, GlcN2,6diS-GlcA-GlcN2,3,6triS + L-iduronate in the extracellular. Iduronidase, heparin degradation (EC 3.2.1.76), no gene assigned.
- 2 H2O + Product IDOURASE_HS1, GlcN2,6diS-GlcA-GlcN2,3,6triS => 2 H+ + Product AS6TASE_HS1, GlcN2S-GlcA-GlcN2,3diS + 2 sulfate in the extracellular. N-acetylglucosamine-6-sulfatase, heparin degradation (EC 3.1.6.14), no gene assigned.
- H2O + Product AS6TASE_HS1, GlcN2S-GlcA-GlcN2,3diS => H+ + Product AS3TASE_HS1, GlcN2S-GlcA-GlcN2S + sulfate in the extracellular. N-acetylglucosamine-3-sulfatase, heparin degradation (EC 3.1.6.14), no gene assigned.
- 2 H2O + Product AS3TASE_HS1, GlcN2S-GlcA-GlcN2S => 2 H+ + Product GAM2STASE_HS2, GlcN-GlcA-GlcN + 2 sulfate in the extracellular. N-sulfoglucosamine sulfohydrolase, heparin degradation (EC 3.10.1.1), no gene assigned.
- 2 H2O + 2 H+ + Product GAM2STASE_HS2, GlcN-GlcA-GlcN => 2 D-Glucosamine + D-glucuronate in the extracellular. Alpha-N-acetylglucosaminidase, heparin degradation (EC 3.2.1.50), no gene assigned.
- 2 H2O + Product 2 HEPARL1_e, IdoA2S-GlcN2,6diS-IdoA2S-GlcNAc3S-GlcA-Gal-Gal-Xyl-L-Ser (protein) => 4 H+ + Product IS2TASE_HS1, IdoA-GlcN2,6diS-IdoA-GlcNAc3S-GlcA-Gal-Gal-Xyl-L-Ser (protein) + 2 sulfate in the extracellular. Iduronate 2-sulfatase, heparin degradation (EC 3.1.6.13), no gene assigned.
- H2O + Product IS2TASE_HS1, IdoA-GlcN2,6diS-IdoA-GlcNAc3S-GlcA-Gal-Gal-Xyl-L-Ser (protein) => Product IDOURASE_HS2, GlcN2,6diS-IdoA-GlcNAc3S-GlcA-Gal-Gal-Xyl-L-Ser (protein) + L-iduronate in the extracellular. Iduronidase, heparin degradation (EC 3.2.1.76), no gene assigned.
- H2O + Product IDOURASE_HS2, GlcN2,6diS-IdoA-GlcNAc3S-GlcA-Gal-Gal-Xyl-L-Ser (protein) => H+ + Product AS6TASE_HS2, GlcN2S-IdoA-GlcNAc3S-GlcA-Gal-Gal-Xyl-L-Ser (protein) + sulfate in the extracellular. N-acetylglucosamine-6-sulfatase, heparin degradation (EC 3.1.6.14), no gene assigned.
- H2O + Product AS6TASE_HS2, GlcN2S-IdoA-GlcNAc3S-GlcA-Gal-Gal-Xyl-L-Ser (protein) => H+ + Product AS3TASE_HS2, GlcN2S-IdoA-GlcNAc-GlcA-Gal-Gal-Xyl-L-Ser (protein) + sulfate in the extracellular. N-acetylglucosamine-3-sulfatase, heparin degradation (EC 3.1.6.14), no gene assigned.
- H2O + Product AS3TASE_HS2, GlcN2S-IdoA-GlcNAc-GlcA-Gal-Gal-Xyl-L-Ser (protein) => H+ + Product GAM2STASE_HS3, GlcN-IdoA-GlcNAc-GlcA-Gal-Gal-Xyl-L-Ser (protein) + sulfate in the extracellular. N-sulfoglucosamine sulfohydrolase, heparin degradation (EC 3.10.1.1), no gene assigned.
- H2O + H+ + Product GAM2STASE_HS3, GlcN-IdoA-GlcNAc-GlcA-Gal-Gal-Xyl-L-Ser (protein) => D-Glucosamine + Product GLCNACASE_HS2, GlcA-GlcNAc-IdoA-Gal-Gal-Xyl-L-Ser (protein) in the extracellular. Alpha-N-acetylglucosaminidase, heparin degradation (EC 3.2.1.50), no gene assigned.
- H2O + Product GLCNACASE_HS2, GlcA-GlcNAc-IdoA-Gal-Gal-Xyl-L-Ser (protein) => D-glucuronate + Product GLCAASE_HS, GlcNAc-IdoA-Gal-Gal-Xyl-L-Ser (protein) in the extracellular. Beta-glucuronidase, heparin degradation (EC 3.2.1.31), no gene assigned.
- H2O + Product GLCNACASE_HS3, IdoA-Gal-Gal-Xyl-L-Ser (protein) => Product IDOURASE_HS3, Gal-Gal-Xyl-L-Ser (protein) + L-iduronate in the extracellular. Iduronidase, heparin degradation (EC 3.2.1.76), no gene assigned.
- 2 H2O + Product IDOURASE_HS3, Gal-Gal-Xyl-L-Ser (protein) => 2 D-Galactose + Undegradable product GALASE_HS, Xyl-L-Ser (protein) in the extracellular. Extracellular beta-galactosidase, heparin degradation (EC 3.2.1.23), no gene assigned.
- CO2 + Reduced ferredoxin + Succinyl-CoA <=> 2-Oxoglutarate + CoA + Oxidized ferredoxin + H+ in the cytosol. 2-oxoglutarate synthase (rev) (EC 1.2.7.3), encoded by (483216.6.peg.1147 [g447] and 483216.6.peg.1148 [g448] and 483216.6.peg.1150 [g449]) or (483216.6.peg.2902 [g450] and 483216.6.peg.2903 [g451]).
- NADP+ + Protein dithiol <=> H+ + NADPH + Protein disulfide in the cytosol. NADPH protein-disulfide oxidoreductase, encoded by 0000000.0.peg.2559 [g510].
- 5-Hydroxyisourate + H2O <=> (R)-Allantoin + CO2 in the cytosol. RE3351C, no gene assigned.
- ATP + D-glycerate => 3-Phospho-D-glycerate + ADP + H+ in the cytosol. ATP:(R)-glycerate 3-phosphotransferase Glycine, serine and threonine metabolism EC:2.7.1.31, encoded by 0000000.0.peg.2065 [g742].
- Isocitrate + NADP+ <=> oxalatosuccinate(3-) + H+ + NADPH in the cytosol. Isocitrate:NADP+ oxidoreductase (decarboxylating) Citrate cycle (TCA cycle) EC:1.1.1.42, encoded by 0000000.0.peg.273 [g738].
- oxalatosuccinate(3-) + H+ => 2-Oxoglutarate + CO2 in the cytosol. Oxalosuccinate:NADP+ oxidoreductase (decarboxylating) Citrate cycle (TCA cycle) EC:1.1.1.42, encoded by 0000000.0.peg.273 [g738].
- Formamidopyrimidine nucleoside triphosphate + H2O => 2,5-Diaminopyrimidine nucleoside triphosphate + Formate + H+ in the cytosol. Formamidopyrimidine nucleoside triphosphate 7,8-8,9-dihydrolase Folate biosynthesis EC:3.5.4.16, encoded by 0000000.0.peg.109 [g314].
- 0.0078094 acyl carrier protein + 0.092476 Peptidoglycan polymer (n subunits) + 0.50006 L-alanine + 0.0078094 S-Adenosyl-L-methionine + 0.28827 L-argininium(1+) + 0.23468 L-asparagine + 0.23468 L-aspartate(1-) + 40.1701 ATP + 0.0078094 calcium(2+) + 0.0078094 Chloride + 0.0078094 CoA + 0.0078094 Co2+ + 0.12988 CTP + 0.0078094 Cu2+ + 0.08898 L-cysteine + 0.011747 dATP + 0.011747 dCTP + 0.011747 dGTP + DNA replication + 0.011747 dTTP + 0.0078094 FAD + 0.0078094 Fe2+ + 0.0078094 Fe3+ + 0.25601 L-glutamine + 0.25601 L-glutamate(1-) + 0.5958 Glycine + 0.2091 GTP + 34.7965 H2O + 0.092623 L-histidine + 0.28255 L-isoleucine + 0.0078094 potassium + 0.43866 L-leucine + 0.33355 L-lysinium(1+) + 0.14934 L-methionine + 0.0078094 magnesium + 0.0078094 Mn2+ + 0.0078094 NAD+ + 0.0078094 NADP+ + 0.18056 L-phenylalanine + 0.21543 L-proline + Protein biosynthesis + 0.0078094 Pyridoxal 5'-phosphate + 0.0078094 Riboflavin + RNA transcription + 0.2097 L-serine + 0.0078094 sulfate + 0.24665 L-threonine + 0.055157 L-tryptophan + 0.13425 L-tyrosine + 0.092476 Undecaprenyl diphosphate + 0.14027 UTP + 0.4116 L-valine + 0.0078094 Zinc => 0.092476 Peptidoglycan polymer (n-1 subunits) + 40 ADP + 0.0078094 apoprotein + Produced biomass + 40 H+ + 39.9922 phosphate + 0.6024 Diphosphate in the cytosol. biomass0, no gene assigned.

Genes: 483216.6.peg.2540, 483216.6.peg.353, 0000000.0.peg.1328, 0000000.0.peg.1240, 483216.6.peg.1147, 483216.6.peg.1148, 483216.6.peg.1150, 483216.6.peg.2902, 483216.6.peg.2903, 0000000.0.peg.2559, 0000000.0.peg.273, 0000000.0.peg.2065, 0000000.0.peg.109